pyridoxal 5'-phosphate salvage II (plants) in Pseudomonas putida KT2440
Subsystem of RA10 (SystemsBioinformatics/pub-data), a genome-scale metabolic model of Pseudomonas putida KT2440. It holds 3 reactions and 2 genes.

1. pyridoxal kinase, EC 2.7.1.35
   ATP + pyridoxal => ADP + H+ + pyridoxal 5'-phosphate  (system)
   Genes: PP_5357

2. pyridoxine 5'-phosphate oxidase I;pyridoxine 5'-phosphate oxidase II;pyridoxine-5'-phosphate oxidase, EC 1.4.3.5
   oxygen + pyridoxine 5'-phosphate => hydrogen peroxide + pyridoxal 5'-phosphate  (system)
   Genes: PP_1129

3. pyridoxiamine 5'- phosphate oxidase;pyridoxamine 5'-phosphate oxidase;pyridoxine-5'-phosphate oxidase, EC 1.4.3.5
   oxygen + pyridoxamine 5'-phosphate + H2O => ammonium + hydrogen peroxide + pyridoxal 5'-phosphate  (system)
   Genes: PP_1129

Genes: PP_5357, PP_1129